Cardiolipin Biosynthesis CL(8:0/11:0/a-15:0/i-17:0) (SMP0305633)

Organism: Mus musculus
Category: Metabolite Pathway / Metabolic

Summary
Cardiolipin (CL) is an important component of the inner mitochondrial membrane where it constitutes about 20% of the total lipid composition. It is essential for the optimal function of numerous enzymes that are involved in mitochondrial energy metabolism (Wikipedia). Cardiolipin biosynthesis occurs mainly in the mitochondria, but there also exists an alternative synthesis route for CDP-diacylglycerol that takes place in the endoplasmic reticulum. This second route may supplement this pathway. All membrane-localized enzymes are coloured dark green in the image. First, dihydroxyacetone phosphate (or glycerone phosphate) from glycolysis is used by the cytosolic enzyme glycerol-3-phosphate dehydrogenase [NAD(+)] to synthesize sn-glycerol 3-phosphate. Second, the mitochondrial outer membrane enzyme glycerol-3-phosphate acyltransferase esterifies an acyl-group to the sn-1 position of sn-glycerol 3-phosphate to form 1-acyl-sn-glycerol 3-phosphate (lysophosphatidic acid or LPA). Third, the enzyme 1-acyl-sn-glycerol-3-phosphate acyltransferase converts LPA into phosphatidic acid (PA or 1,2-diacyl-sn-glycerol 3-phosphate) by esterifying an acyl-group to the sn-2 position of the glycerol backbone. PA is then transferred to the inner mitochondrial membrane to continue cardiolipin synthesis. Fourth, magnesium-dependent phosphatidate cytidylyltransferase catalyzes the conversion of PA into CDP-diacylglycerol. Fifth, CDP-diacylglycerol--glycerol-3-phosphate 3-phosphatidyltransferase synthesizes phosphatidylglycerophosphate (PGP). Sixth, phosphatidylglycerophosphatase and protein-tyrosine phosphatase dephosphorylates PGP to form phosphatidylglycerol (PG). Last, cardiolipin synthase catalyzes the synthesis of cardiolipin by transferring a phosphatidyl group from a second CDP-diacylglycerol to PG. It requires a divalent metal cation cofactor.

References
PMID 3027100, PMID 3755721, PMID 3015943, PMID 1721057, PMID 16682971, PMID 16141072